One subsystem of model_carveme (pg42876/Project_DraftModels), a genome-scale metabolic model of an organism or community that the file does not name: 3 reactions and 1 gene.
The model file names no subsystems; reactions are grouped by the subsystem or pathway that their identifiers have in BiGG, VMH, KEGG or MetaCyc, so a group may be only a fragment of its pathway.

1. Ferrypioverdine  Pputida specific  Ton dependent transport
   Ferrypyoverdine P putida KT2440 specific [extracellular space] + H+ [periplasm] -> Ferrypyoverdine P putida KT2440 specific [periplasm] + H+ [cytosol]

2. Ferrypyoverdine  dissociation reduction  Pputida specific
   2 Ferrypyoverdine P putida KT2440 specific + Reduced pyrroloquinoline-quinone <-> 2 Fe2+ + 2 H+ + Pyrroloquinoline-quinone + 2 Pyoverdine P putida specific  (periplasm)

3. Pyoverdine export system
   ATP [cytosol] + H2O [cytosol] + Pyoverdine P putida specific [periplasm] -> ADP [cytosol] + H+ [cytosol] + Phosphate [cytosol] + Pyoverdine P putida specific [extracellular space]
   Genes: tr_K2QF55_K2QF55_METFP

Subsystem: Iron uptake and metabolism